Plant polysaccharide degradation in Coprococcus comes ATCC 27758
Subsystem of Coprococcus comes ATCC 27758 (cgj-tang/MAMBO_MCMC_run), a genome-scale metabolic model of Coprococcus comes ATCC 27758. It holds 4 reactions and 3 genes.
The model file names no subsystems; reactions are grouped by the subsystem or pathway that their identifiers have in BiGG, VMH, KEGG or MetaCyc, so a group may be only a fragment of its pathway.

- 2 H2O + Kestose (2 fru, 1 glc inulin-type fructo-oligosaccharide) -> 2 D-Fructose + D-glucose in the extracellular. Beta-2-1 fructan degradation, extracellular (EC 3.2.1.65), no gene assigned.
- 4 H2O + Kestopentaose (4 fru, 1 glc inulin-type fructo-oligosaccharide) -> 4 D-Fructose + D-glucose in the extracellular. Beta-2-1 fructan degradation, extracellular (EC 3.2.1.65), no gene assigned.
- 3 H2O + Kestotetraose (3 fru, 1 glc inulin-type fructo-oligosaccharide) -> 3 D-Fructose + D-glucose in the extracellular. Beta-2-1 fructan degradation, extracellular (EC 3.2.1.65), no gene assigned.
- H2O + Stachyose <-> D-Galactose + Raffinose in the cytosol. a-galactosidase (stachyose) (EC 3.2.1.22), encoded by 0000000.0.peg.1126 [g304] or 0000000.0.peg.1280 [g305] or 0000000.0.peg.2555 [g306].

Genes: 0000000.0.peg.1126, 0000000.0.peg.1280, 0000000.0.peg.2555